One subsystem of blankName (saracardoso/Metabolic_Models), a genome-scale metabolic model of Homo sapiens: 40 reactions and 39 genes.

reaction | equation | compartment | EC | gene rule | PMID
MAR03877 | H2O + SAH -> adenosine + homocysteine | cytosol | 3.3.1.1 | AHCY or AHCYL2 or AHCYL1 | 8093102 Closed in the default model.
MAR03879 | homocysteine + serine -> H2O + L-cystathionine | cytosol | 4.2.1.22 | CBS | 681363
MAR03881 | H2O + L-cystathionine -> 2-oxobutyrate + cysteine + H+ + NH3 | cytosol | 4.4.1.1 | CTH | 10212249, 629532 Closed in the default model.
MAR03912 | AKG + cysteine <-> glutamate + mercaptopyruvate | cytosol | 2.6.1.1, 2.6.1.3 | GOT1 or GOT2 | 7426616, 7719646
MAR05391 | 4-methylthio-2-oxobutanoic acid + glutamate -> AKG + methionine | cytosol | 2.6.1.5 | TAT | - Closed in the default model.
MAR08066 | 3-sulfopyruvate + glutamate <-> AKG + L-cysteate | cytosol | 2.6.1.1, 2.6.1.3 | GOT1 or GOT2 | -
MAR03875 | ATP + H2O + methionine -> Pi + PPi + SAM | cytosol | 2.5.1.6 | MAT2B or MAT1A or MAT2A | 7213623 Closed in the default model.
MAR05390 | H2O + methionine + O2 -> 4-methylthio-2-oxobutanoic acid + H+ + H2O2 + NH3 | cytosol | 1.4.3.2 | IL4I1 | -
Methionine Transaminase | methionine + pyruvate -> alanine + 4-Methyl-Thio-Oxo-Butyrate | cytosol | 3.1.1.3 | - | 1770796, 3689352, 7848263, 619045 Closed in the default model.
Methionine Decarboxylase | H+ + 4-Methyl-Thio-Oxo-Butyrate -> CO2 + 3-Methyl-Thio-Propionate | cytosol | 3.1.1.3 | - | 100496, 619045 Closed in the default model.
MAR03928 | H+ + mercaptopyruvate + sulfite -> H2S2O3 + pyruvate | cytosol | 2.8.1.2 | MPST or TST | 1953758, 851908
L-Cysteine L-Homocysteine-Lyase (Deaminating) | cysteine + H2O <-> H+ + H2S + NH4+ + pyruvate | cytosol | 4.4.1.1 | CTH | 10212249, 629532
MAR04323 | H+ + H2S + serine -> cysteine + H2O | cytosol | 4.2.1.22 | CBS | 681363 Closed in the default model.
MAR03995 | cystine + H+ + NADPH <-> 2 cysteine + NADP+ | cytosol | 1.8.1.9 | ATG9B or TXNRD2 or TXNRD3 or TXNRD1 | 18042542
MAR04302 | cysteine + H2O -> 2 H+ + H2S + NH3 + pyruvate | cytosol | 4.4.1.1, 4.4.1.8 | CTH | 10212249, 629532 Closed in the default model.
MAR08685 | 3-mercaptolactate + cysteine + NAD+ -> 3-mercaptolactate-cysteine-disulfide + H+ + NADH | cytosol | - | - | - Closed in the default model.
Formation of Sulfocysteine | cysteine + H+ + sulfite -> S-Sulfo-L-Cysteine | cytosol | - | - | 2621485 Closed in the default model.
MAR06515 | mercaptopyruvate + sulfite -> pyruvate + thiosulfate | cytosol | 2.8.1.2 | MPST or TST | -
MAR06518 | hydrogen-cyanide + mercaptopyruvate -> H+ + pyruvate + thiocyanate | cytosol | 2.8.1.2 | MPST or TST | -
MAR03917 | 5-methyl-THF + homocysteine -> H+ + methionine + THF | cytosol | 2.1.1.13 | MTR | 7961628, 9013615
MAR03920 | H2O + homocysteine-thiolactone <-> H+ + homocysteine | cytosol | 3.1.1.2 | PON1 or PON3 or PON2 | 12234471, 11226414
Formation of Homocystine | 2 GSH + L-Homocystine <-> GSSG + 2 homocysteine | cytosol | - | - | 6808450, 24302617
MAR03919 | H2O + N-acetylmethionine -> acetate + methionine | cytosol | 3.5.1.14 | ABHD14A-ACY1 or ACY1 | 9518469 Closed in the default model.
MAR03996 | cystine + H+ + NADH -> 2 cysteine + NAD+ | cytosol | 1.8.1.6 | - | - Closed in the default model.
MAR05381 | PAPS + thioredoxin -> 2 H+ + oxidized thioredoxin + PAP + sulfite | cytosol | - | SULT1A3 | -
MAR05385 | methylthioribose-1p -> S-methyl-5-thio-D-ribulose-1-phosphate | cytosol | 5.3.1.23 | MRI1 | -
MAR05386 | S-methyl-5-thio-D-ribulose-1-phosphate -> 2,3-diketo-5-methylthiopentyl-1-phosphate + H2O | cytosol | 4.2.1.109 | APIP | -
Acireductone Synthase | 2,3-diketo-5-methylthiopentyl-1-phosphate + H2O -> 1,2-dihydroxy-5-(methylthio)pent-1-en-3-one + Pi | cytosol | 3.1.3.77 | ENOPH1 | 21749716
Acireductone Dixoygenase 1 | 1,2-dihydroxy-5-(methylthio)pent-1-en-3-one + O2 -> 4-methylthio-2-oxobutanoic acid + formate + 2 H+ | cytosol | 1.13.11.54 | ADI1 | 21749716
MAR05418 | CoA + H+ + N-acetylmethionine -> acetyl-CoA + methionine | mitochondria | 2.3.1.1 | NAGS | 12594532, 12459178 Closed in the default model.
MAR05419 | CoA + H+ + N-acetyl-L-cysteine <-> acetyl-CoA + cysteine | mitochondria | 2.3.1.1 | NAGS | 8898873, 7126172
MAR06519 | 3-mercaptolactate + NAD+ -> H+ + mercaptopyruvate + NADH | cytosol | 1.1.1.27 | LDHB or UEVLD or LDHC or LDHAL6A or LDHAL6B | - Closed in the default model.
MAR06520 | hydrogen-cyanide + thiosulfate <-> H+ + sulfite + thiocyanate | mitochondria | 2.8.1.1 | MPST or TST | 1953758, 9070219
MAR04189 | H2O + O2 + sulfite -> H2O2 + sulfate | mitochondria | 1.8.3.1 | SUOX | 12763039, 16475804, 17459792 Closed in the default model.
MAR08062 | dehydroalanine + NADPH + PAPS -> L-cysteate + NADP+ + PAP | cytosol | - | SULT1A3 | -
MAR08068 | (S)-3-sulfolactate + NAD+ <-> 3-sulfopyruvate + H+ + NADH | cytosol | 1.1.1.37 | MDH1 or MDH1B | -
MAR08069 | (S)-3-sulfolactate + NAD+ <-> 3-sulfopyruvate + H+ + NADH | mitochondria | 1.1.1.37 | MDH2 | -
MAR08067 | 3-sulfopyruvate + glutamate <-> AKG + L-cysteate | mitochondria | 2.6.1.1, 2.6.1.3 | GOT2 | -
MAR08682 | cystine + 2 GSH -> 2 cysteine + GSSG | cytosol | - | - | - Closed in the default model.
Hypotaurine Oxidase, Extracellular | O2 + 2 hypotaurine -> 2 taurine | extracellular | - | - | - Closed in the default model.

Genes: MAT2B, MAT1A, MAT2A, AHCY, AHCYL2, AHCYL1, CBS, CTH, GOT1, GOT2, MTR, ABHD14A-ACY1, ACY1, PON1, PON3, PON2, MPST, TST, ATG9B, TXNRD2, TXNRD3, TXNRD1, SUOX, SULT1A3, MRI1, APIP, ENOPH1, ADI1, IL4I1, TAT, NAGS, LDHB, UEVLD, LDHC, LDHAL6A, LDHAL6B, MDH1, MDH1B, MDH2

Subsystem: Cysteine and methionine metabolism